One subsystem of 1177117.3 (emmamglass/ProbioticsAndWomensHealth), a genome-scale metabolic model of Vreelandella stevensii S18214: 3 reactions and 5 genes.
The model file names no subsystems; reactions are grouped by the subsystem or pathway that their identifiers have in BiGG, VMH, KEGG or MetaCyc, so a group may be only a fragment of its pathway.
The model names genes by KEGG entries, such as hhh:CLM76_07715. These are probably homologs, not this organism's own genes.

reaction | equation | compartment | EC | gene rule | PMID
glutarate-semialdehyde:NAD+ oxidoreductase | 5-Oxopentanoate + H2O + NAD <=> Glutarate + NADH + 2 H+ | cytosol | 1.2.1.20 | hhh:CLM76_07715 or hhh:CLM76_01130 or hhh:CLM76_15915 | -
Crotonyl-Coa Reductase (Nad+) | NAD + Butyryl-CoA <=> NADH + H+ + Crotonyl-CoA | cytosol | 1.3.1.44, 1.3.8.1 | hhh:CLM76_00975 | -
L-Lysine 2,3-aminomutase | L-Lysine <=> L-beta-Lysine | cytosol | 5.4.3.2 | tgr:Tgr7_1231 | -

Genes: hhh:CLM76_07715, hhh:CLM76_01130, hhh:CLM76_15915, hhh:CLM76_00975, tgr:Tgr7_1231

Subsystem: Lysine degradation